# Phosphonate and phosphinate metabolism - Rhizobium leguminosarum bv. trifolii WSM2304
KEGG pathway rlt00440
Organism: Rhizobium leguminosarum bv. trifolii WSM2304 (Prokaryotes > Bacteria > Alphaproteobacteria > Rhizobium)
Genes are placed on KEGG's reference pathway by orthology. The organism may not use every step.
Only part of this genome's gene assignments is listed here.
Class: Metabolism > Metabolism of other amino acids

## Reactions
Methylphosphonate => alpha-D-Ribose 1-methylphosphonate 5-triphosphate. ATP + Methylphosphonate <=> alpha-D-Ribose 1-methylphosphonate 5-triphosphate + Adenine (R10185, EC 2.7.8.37). Catalysed by alpha-D-ribose 1-methylphosphonate 5-triphosphate synthase subunit PhnL: Rleg2_4119; alpha-D-ribose 1-methylphosphonate 5-triphosphate synthase subunit PhnI: Rleg2_4122; alpha-D-ribose 1-methylphosphonate 5-triphosphate synthase subunit PhnH: Rleg2_4123; alpha-D-ribose 1-methylphosphonate 5-triphosphate synthase subunit PhnG: Rleg2_4124.
alpha-D-Ribose 1-methylphosphonate 5-triphosphate => alpha-D-Ribose 1-methylphosphonate 5-phosphate. alpha-D-Ribose 1-methylphosphonate 5-triphosphate + H2O <=> alpha-D-Ribose 1-methylphosphonate 5-phosphate + Diphosphate (R10186, EC 3.6.1.63). Catalysed by alpha-D-ribose 1-methylphosphonate 5-triphosphate diphosphatase: Rleg2_1093, Rleg2_4112.
alpha-D-Ribose 1-methylphosphonate 5-phosphate => Methane + alpha-D-Ribose 1,2-cyclic phosphate 5-phosphate. alpha-D-Ribose 1-methylphosphonate 5-phosphate + S-Adenosyl-L-methionine + Reduced acceptor <=> alpha-D-Ribose 1,2-cyclic phosphate 5-phosphate + Methane + L-Methionine + 5'-Deoxyadenosine + Acceptor (R10204, EC 4.7.1.1). Catalysed by alpha-D-ribose 1-methylphosphonate 5-phosphate C-P lyase: Rleg2_4121.
alpha-D-Ribose 1,2-cyclic phosphate 5-phosphate => D-Ribose 1,5-bisphosphate. alpha-D-Ribose 1,2-cyclic phosphate 5-phosphate + H2O <=> D-Ribose 1,5-bisphosphate (R10205, EC 3.1.4.55). Catalysed by phosphoribosyl 1,2-cyclic phosphate phosphodiesterase: Rleg2_1800.
